One subsystem of 1343064.4 (emmamglass/PATHGENN), a genome-scale metabolic model of Staphylococcus aureus subsp. aureus ST772-MRSA-V: 3 reactions and 1 gene.
The model file names no subsystems; reactions are grouped by the subsystem or pathway that their identifiers have in BiGG, VMH, KEGG or MetaCyc, so a group may be only a fragment of its pathway.
Identifiers like sau:SA2348 are KEGG genes, often of other species, which seem to stand in for this genome's matching genes.

1. 4,4'-Diapophytoene:Fad Oxidoreductase, EC 1.3.8.2
   FADH2 + 4,4'-Diaponeurosporene -> (6E,8E,10E,12E,14E,16E,18E)-2,6,10,15,19,23-hexamethyltetracosa-2,6,8,10,12,14,16,18,22-nonaene + FAD  (cytosol)
   Genes: sau:SA2348

2. 4,4'-Diapophytoene:Fad Oxidoreductase, EC 1.3.8.2
   (6E,8E,10E,12E,14E,16E,18E)-2,6,10,15,19,23-hexamethyltetracosa-2,6,8,10,12,14,16,18,22-nonaene + FADH2 -> FAD + (6E,8E,10E,12E,14E,18E)-2,6,10,15,19,23-hexamethyltetracosa-2,6,8,10,12,14,18,22-octaene  (cytosol)
   Genes: sau:SA2348

3. 4,4'-Diapophytoene:Fad Oxidoreductase, EC 1.3.8.2
   (6E,8E,10E,12E,14E,18E)-2,6,10,15,19,23-hexamethyltetracosa-2,6,8,10,12,14,18,22-octaene + FADH2 -> Dehydrosqualene + FAD  (cytosol)
   Genes: sau:SA2348

Subsystem: staphyloxanthin biosynthesis